Biosynthesis of unsaturated fatty acids in Rickettsia prowazekii str. NMRC Madrid E
Subsystem of Path2Models BMID000000142757, a genome-scale metabolic model of Rickettsia prowazekii str. NMRC Madrid E. It holds 9 reactions and 6 genes.
The model assigns no subsystems; reactions are grouped by the KEGG pathway of their KEGG reaction, so a group may be only a fragment of its pathway. Arrows are two-way because the pipeline did not curate directions.

reaction | equation | compartment | EC | gene rule | PMID
MNXR1839_i: R07765 | H(+) + NADH(2-) + (2E)-Octadecenoyl-[acp] <-> Octadecanoyl-[acyl-carrier protein] + NAD(+) | intracellular | 1.3.1.93 | H374_7100 | -
MNXR59480_i: Acyl-[acyl-carrier-protein],hydrogen-donor:oxygen oxidoreductase | Oleoyl-[acyl-carrier protein] + 2 H2O + an oxidized electron acceptor <-> Octadecanoyl-[acyl-carrier protein] + AH2 + dioxygen | intracellular | 1.14.19.2 | H374_1180 | -
MNXR14994_i: steroyl-CoA,hydrogen-donor:oxygen oxidoreductase | 2 H(+) + 2 ferrocytochrome b5 + stearoyl-CoA(4-) + dioxygen <-> 2 ferricytochrome b5 + 2 H2O + oleoyl-CoA(4-) | intracellular | 1.14.19.1 | H374_1180 | -
MNXR148_i: R07764 | H2O + (2E)-Octadecenoyl-[acp] <-> 3-Hydroxyoctadecanoyl-[acp] | intracellular | 4.2.1.134 | H374_1480 | -
MNXR192_i: R07763 | H(+) + 3-Oxostearoyl-[acp] + NADPH <-> 3-Hydroxyoctadecanoyl-[acp] + NADP(+) | intracellular | 1.1.1.100 | H374_2840 | -
MNXR60504_i: R07759 | H(+) + 3-oxooctadecanoyl-CoA(4-) + NADPH <-> 3-hydroxyoctadecanoyl-CoA(4-) + NADP(+) | intracellular | 1.1.1.-, 1.1.1.211, 1.1.1.330 | H374_2840 | -
MNXR36453_i: R07762 | CO(2) + 3-Oxostearoyl-[acp] + holo-[acyl-carrier protein] <-> carboxyacetyl-[acyl-carrier protein] + palmitoyl-[acyl-carrier protein] | intracellular | 2.3.1.179, 2.3.1.199, 2.3.1.41 | H374_2820 | -
MNXR44311_i: R07951 | H2O + (2E,6Z,9Z,12Z,15Z,18Z)-Tetracosahexa-2,6,9,12,15,18-enoyl-CoA <-> (6Z,9Z,12Z,15Z,18Z)-3-Hydroxytetracosapenta-6,9,12,15,18-enoyl-CoA | intracellular | 4.2.1.- | H374_5070 | -
MNXR44302_i: R07935 | H2O + (2E,6Z,9Z,12Z,15Z,18Z,21Z)-Tetracosahepta-2,6,9,12,15,18,21-enoyl- CoA <-> (6Z,9Z,12Z,15Z,18Z,21Z)-3-Hydroxytetracosahexa-6,9,12,15,18,21- enoyl-CoA | intracellular | 4.2.1.-, 4.2.1.74 | H374_5070 | -

Genes: H374_7100, H374_1480, H374_2820, H374_2840, H374_5070, H374_1180